# Cardiolipin Biosynthesis CL(8:0/24:0/24:0/25:0) (SMP0288192)

Organism: Homo sapiens
Category: Metabolite Pathway / Metabolic

## Description
Cardiolipin (CL) is an important component of the inner mitochondrial membrane where it constitutes about 20% of the total lipid composition. It is essential for the optimal function of numerous enzymes that are involved in mitochondrial energy metabolism (Wikipedia). Cardiolipin biosynthesis occurs mainly in the mitochondria, but there also exists an alternative synthesis route for CDP-diacylglycerol that takes place in the endoplasmic reticulum. This second route may supplement this pathway. All membrane-localized enzymes are coloured dark green in the image. First, dihydroxyacetone phosphate (or glycerone phosphate) from glycolysis is used by the cytosolic enzyme glycerol-3-phosphate dehydrogenase [NAD(+)] to synthesize sn-glycerol 3-phosphate. Second, the mitochondrial outer membrane enzyme glycerol-3-phosphate acyltransferase esterifies an acyl-group to the sn-1 position of sn-glycerol 3-phosphate to form 1-acyl-sn-glycerol 3-phosphate (lysophosphatidic acid or LPA). Third, the enzyme 1-acyl-sn-glycerol-3-phosphate acyltransferase converts LPA into phosphatidic acid (PA or 1,2-diacyl-sn-glycerol 3-phosphate) by esterifying an acyl-group to the sn-2 position of the glycerol backbone. PA is then transferred to the inner mitochondrial membrane to continue cardiolipin synthesis. Fourth, magnesium-dependent phosphatidate cytidylyltransferase catalyzes the conversion of PA into CDP-diacylglycerol. Fifth, CDP-diacylglycerol--glycerol-3-phosphate 3-phosphatidyltransferase synthesizes phosphatidylglycerophosphate (PGP). Sixth, phosphatidylglycerophosphatase and protein-tyrosine phosphatase dephosphorylates PGP to form phosphatidylglycerol (PG). Last, cardiolipin synthase catalyzes the synthesis of cardiolipin by transferring a phosphatidyl group from a second CDP-diacylglycerol to PG. It requires a divalent metal cation cofactor.

## Reactions among these elements
1. Dihydroxyacetone phosphate + NADH => Glycerol 3-phosphate + NAD; catalysed by Glycerol-3-phosphate dehydrogenase [NAD(+)], cytoplasmic (GPD1)
2. Octanoyl-CoA + Glycerol 3-phosphate => Coenzyme A + LysoPA(8:0/0:0); catalysed by Glycerol-3-phosphate acyltransferase (GPAM)

## Proteins
Glycerol-3-phosphate dehydrogenase [NAD(+)], cytoplasmic (GPD1, P21695); 1-Acyl-sn-glycerol-3-phosphate acyltransferase epsilon (AGPAT5, Q9NUQ2); Phosphatidate cytidylyltransferase 2 (CDS2, O95674); CDP-diacylglycerol--glycerol-3-phosphate 3-phosphatidyltransferase, mitochondrial (PGS1, Q32NB8); Phosphatidylglycerophosphatase and protein-tyrosine phosphatase 1 (PTPMT1, Q8WUK0); Cardiolipin synthase (CRLS1, Q9UJA2); Glycerol-3-phosphate acyltransferase

## Genes in the diagram
GPAM

## Metabolites
Coenzyme A; Cytidine monophosphate; Cytidine triphosphate; Dihydroxyacetone phosphate; Glycerol 3-phosphate; Hydrogen Ion; LysoPA(8:0/0:0); NAD; NADH; Octanoyl-CoA; PG(16:0/16:0); Phosphate; Pyrophosphate; Tetracosanoyl-CoA  ; Water

## References
PMID 16678169, PMID 21173190, PMID 22409430, PMID 18238778, PMID 24549054, PMID 7772607, PMID 14702039, PMID 17974005